1227363.6 (emmamglass/ProbioticsAndWomensHealth): genome-scale metabolic model of Ligilactobacillus saerimneri 30a
File 1227363.6.sbml in the GitHub repository emmamglass/ProbioticsAndWomensHealth.

The model has 751 reactions, 850 metabolites and 500 genes. Metabolites by compartment: cytosol 801, extracellular 49.
The model file names no subsystems; reactions are grouped by the subsystem or pathway that their identifiers have in BiGG, VMH, KEGG or MetaCyc, so a group may be only a fragment of its pathway.

Subsystems (reactions, genes):
- Reactions with no subsystem: 79, 67
- Purine metabolism: 64, 61
- Exchange and demand reactions: 50, 0
- Transport: 45, 0
- Pyrimidine metabolism: 41, 37
- Fatty acid biosynthesis: 41, 20
- Glycolysis / Gluconeogenesis: 19, 26
- Cysteine and methionine metabolism: 16, 17
- Glycine, serine and threonine metabolism: 14, 14
- Alanine, aspartate and glutamate metabolism: 13, 15
- Galactose metabolism: 13, 14
- Pentose phosphate pathway: 13, 18
- One carbon pool by folate: 13, 10
- Valine, leucine and isoleucine degradation: 12, 5
- Terpenoid backbone biosynthesis: 12, 9
- Lysine biosynthesis: 11, 15
- Nicotinate and nicotinamide metabolism: 11, 13
- Arginine and proline metabolism: 11, 10
- Amino sugar and nucleotide sugar metabolism: 10, 10
- Porphyrin and chlorophyll metabolism: 10, 15
- Starch and sucrose metabolism: 10, 9
- Fructose and mannose metabolism: 10, 28
- Glycerophospholipid metabolism: 10, 10
- Pantothenate and CoA biosynthesis: 9, 6
- Ubiquinone and other terpenoid-quinone biosynthesis: 9, 7
- Fatty acid elongation: 8, 2
- Methane metabolism: 8, 9
- Folate biosynthesis: 8, 4
- Drug metabolism - other enzymes: 7, 6
- Pyruvate metabolism: 7, 10
- Vitamin B6 metabolism: 7, 4
- Selenocompound metabolism: 6, 19
- Phenylalanine, tyrosine and tryptophan biosynthesis: 6, 7
- Peptidoglycan biosynthesis: 6, 8
- Glycerolipid metabolism: 6, 11
- Phenylalanine metabolism: 5, 6
- Thiamine metabolism: 5, 6
- Chlorocyclohexane and chlorobenzene degradation: 5, 2
- Chloroalkane and chloroalkene degradation: 5, 4
- Histidine metabolism: 5, 4
- Glyoxylate and dicarboxylate metabolism: 4, 5
- Benzoate degradation: 4, 5
- Riboflavin metabolism: 4, 8
- Aminobenzoate degradation: 4, 6
- Nitrogen metabolism: 3, 5
- D-Alanine metabolism: 3, 5
- Propanoate metabolism: 3, 5
- Xylene degradation: 3, 2
- Biotin metabolism: 3, 3
- Tryptophan metabolism: 3, 3
- Nitrotoluene degradation: 3, 1
- Inositol phosphate metabolism: 3, 2
- Drug metabolism - cytochrome P450: 3, 1
- D-Glutamine and D-glutamate metabolism: 3, 3
- Fatty Acid Degradation: 2, 3
- Aminoacyl-tRNA biosynthesis: 2, 5
- Taurine and hypotaurine metabolism: 2, 3
- Carbon fixation in photosynthetic organisms: 2, 3
- Sulfur metabolism: 2, 3
- Styrene degradation: 2, 2
- Streptomycin biosynthesis: 2, 3
- Lipopolysaccharide biosynthesis: 2, 2
- Citrate cycle (TCA cycle): 2, 2
- Glutathione metabolism: 2, 1
- Naphthalene degradation: 2, 2
- Tyrosine metabolism: 2, 2
- Sphingolipid metabolism: 2, 2
- Cyanoamino acid metabolism: 2, 1
- pyoverdine I biosynthesis: 2, 0
- beta-Alanine metabolism: 1, 1
- unsaturated, even numbered fatty acid beta-oxidation: 1, 1
- cyanate degradation: 1, 1
- trehalose degradation I (low osmolarity): 1, 1
- Biosynthesis of unsaturated fatty acids: 1, 4
- Limonene and pinene degradation: 1, 3
- Caprolactam degradation: 1, 3
- citrate lyase activation: 1, 1
- Biosynthesis of ansamycins: 1, 1
- molybdenum cofactor biosynthesis: 1, 2
- glycerol degradation V: 1, 3
- Pentose and glucuronate interconversions: 1, 1
- Ascorbate and aldarate metabolism: 1, 4
- Butirosin and neomycin biosynthesis: 1, 3
- Polyketide sugar unit biosynthesis: 1, 1
- Metabolism of xenobiotics by cytochrome P450: 1, 1
- Retinol metabolism: 1, 1
- Steroid hormone biosynthesis: 1, 1
- Butanoate metabolism: 1, 1
- Synthesis and degradation of ketone bodies: 1, 1
- Phenylpropanoid biosynthesis: 1, 1
- Lysine degradation: 1, 1
- lactose degradation II: 1, 1
- Bisphenol degradation: 1, 0
- Carbon fixation pathways in prokaryotes: 1, 0
- L-methionine biosynthesis IV (archaea): 1, 0
- nitrite-dependent anaerobic methane oxidation: 1, 0
- assimilatory sulfate reduction II: 1, 0
- 4-aminophenol degradation: 1, 0
- nitrate reduction V (assimilatory): 1, 0
- iron reduction and absorption: 1, 0
- L-lysine biosynthesis I: 1, 0
- nitrogen fixation II (flavodoxin): 1, 0
- Valine, leucine and isoleucine biosynthesis: 1, 0
- hydrogen production I: 1, 0

Biomass reaction Biomass Reaction: 0.4 Protein biosynthesis + 0.15 RNA transcription + 0.05 DNA replication + 0.05 Lipid + 0.2 Cofactor Pool + 20 H2O + 20 ATP => Biomass + 20 ADP + 20 Phosphate